Lysine biosynthesis in Chlamydophila pecorum (strain ATCC VR-628 / E58)
Subsystem of Path2Models BMID000000141644, a genome-scale metabolic model of Chlamydophila pecorum (strain ATCC VR-628 / E58). It holds 12 reactions and 15 genes.
The model assigns no subsystems; reactions are grouped by the KEGG pathway of their KEGG reaction, so a group may be only a fragment of its pathway. Arrows are two-way because the pipeline did not curate directions.

1. ATP:L-aspartate 4-phosphotransferase, EC 2.7.2.4
   ATP + L-aspartate(1-) ⇌ 4-phosphonato-L-aspartic acid(2-) + ADP  (intracellular)
   Genes: G5S_1094 or MetaCyc_GHCA_1011_MONOMER

2. L-Aspartate-4-semialdehyde:NADP+ oxidoreductase (phosphorylating), EC 1.2.1.11
   H(+) + 4-phosphonato-L-aspartic acid(2-) + NADPH ⇌ L-aspartate 4-semialdehyde + NADP(+) + phosphate  (intracellular)
   Genes: G5S_1095 or MetaCyc_GHCA_1012_MONOMER

3. L-aspartate-4-semialdehyde hydro-lyase [adding pyruvate and cyclizing; (2S,4S)-4-hydroxy-2,3,4,5-tetrahydrodipicolinate-forming], EC 4.3.3.-, 4.3.3.7
   pyruvate + L-aspartate 4-semialdehyde ⇌ H(+) + H2O + (4S)-4-hydroxy-2,3,4,5-tetrahydro-(2S)-dipicolinate  (intracellular)
   Genes: G5S_1093 or MetaCyc_GHCA_1010_MONOMER

4. L-homoserine:NADP+ oxidoreductase, EC 1.1.1.3
   H(+) + L-aspartate 4-semialdehyde + NADPH ⇌ L-homoserine zwitterion + NADP(+)  (intracellular)
   Genes: MetaCyc_GHCA_1011_MONOMER

5. 2,3,4,5-Tetrahydrodipicolinate:NADP+ oxidoreductase, EC 1.3.1.26
   H(+) + NADPH + (S)-2,3-dihydrodipicolinate ⇌ (S)-2,3,4,5-tetrahydrodipicolinate(2-) + NADP(+)  (intracellular)
   Genes: G5S_1096

6. LL-2,6-diaminoheptanedioate:2-oxoglutarate aminotransferase, EC 2.6.1.83
   H(+) + H2O + (S)-2,3,4,5-tetrahydrodipicolinate(2-) + L-glutamate ⇌ 2-oxoglutarate + (2S,6S)-2,6-diaminopimelic acid dizwitterion  (intracellular)
   Genes: G5S_0579 or MetaCyc_GHCA_540_MONOMER

7. LL-2,6-Diaminoheptanedioate 2-epimerase, EC 5.1.1.7
   (2S,6S)-2,6-diaminopimelic acid dizwitterion ⇌ meso-2,6-diaminopimelic acid dizwitterion  (intracellular)
   Genes: G5S_0553 or MetaCyc_GHCA_517_MONOMER

8. UDP-N-acetylmuramoyl-L-alanyl-D-glutamate:(L)-meso-2,6-diaminoheptanedioate gamma-ligase (ADP-forming), EC 6.3.2.13
   H(+) + UDP-N-acetylmuramoyl-L-alanyl-D-gamma-glutamyl-meso-2,6-diaminoheptanedioate(4-) + ADP + phosphate ⇌ ATP + meso-2,6-diaminopimelic acid dizwitterion + UDP-N-acetylmuramoyl-L-alanyl-D-glutamate(4-)  (intracellular)
   Genes: G5S_0715 or MetaCyc_GHCA_657_MONOMER

9. meso-2,6-diaminoheptanedioate carboxy-lyase (L-lysine-forming), EC 4.1.1.20
   H(+) + meso-2,6-diaminopimelic acid dizwitterion ⇌ CO(2) + L-lysinium(1+)  (intracellular)

10. 2,3,4,5-Tetrahydrodipicolinate:NAD+ oxidoreductase, EC 1.3.1.26
   H(+) + NADH(2-) + (S)-2,3-dihydrodipicolinate ⇌ (S)-2,3,4,5-tetrahydrodipicolinate(2-) + NAD(+)  (intracellular)
   Genes: G5S_1096

11. R04336, EC 3.5.99.-
   H(+) + H2O + (S)-2,3,4,5-tetrahydrodipicolinate(2-) ⇌ (S)-2-amino-6-oxopimelate  (intracellular)

12. UDP-N-acetylmuramoyl-L-alanyl-D-glutamyl-meso-2,6-diaminoheptanedioate:D-alanyl-D-alanine ligase(ADP-forming), EC 6.3.2.10, 6.3.2.15
   H(+) + UDP-N-acetylmuramoyl-L-alanyl-D-glutamyl-6-carboxy-L-lysyl-D-alanyl-D-alanine + ADP + phosphate ⇌ UDP-N-acetylmuramoyl-L-alanyl-D-gamma-glutamyl-meso-2,6-diaminoheptanedioate(4-) + ATP + D-alanyl-D-alanine  (intracellular)
   Genes: G5S_0133 or MetaCyc_GHCA_126_MONOMER